AGORA2 Klebsiella sp MS 92 3, a genome-scale metabolic model of Klebsiella sp MS 92 3: subsystems with one or two reactions
Reactions are grouped by the subsystem they have in other AGORA2 strains.

1. Salicylate hydroxylase (EC 1.14.13.1)
   1-Hydroxy-2-naphthoate + 2 H+ + NADH + O2 → 1,2-Naphthalenediol + CO2 + H2O + NAD+  (cytoplasm)
   Genes: HMPREF9538_RS12675
2. salicylate,NADH:oxygen oxidoreductase (1-hydroxylating, decarboxylating), EC 1.14.13.1
   H+ + NADH + O2 + Salicylic acid, o-Hydroxybenzoic acid → Catechol + CO2 + H2O + NAD+  (cytoplasm)
   Genes: HMPREF9538_RS12675
Subsystem: Polycyclic aromatic hydrocarbon degradation

1. 3-Hydroxypropionyl-CoA hydro-lyase
   3-hydroxypropanoyl-CoA(4-) ⇌ H2O + acryloyl-CoA(4-)  (cytoplasm)
   Genes: HMPREF9538_RS23390 or HMPREF9538_RS24975
Subsystem: Carbon fixation pathways in prokaryotes

1. 4-Nitrophenyl phosphate phosphohydrolase, EC 3.1.3.1, 3.1.3.2, 3.1.3.41
   4-nitrophenyl phosphate(2-) + H2O → H+ + phosphate + 4-Hydroxynitrobenzene, p-Nitrophenol  (cytoplasm)
   Genes: HMPREF9538_RS11965
2. Acylamide aminohydrolase, EC 3.5.1.4
   Benzamide + H2O → benzoate + Ammonium  (cytoplasm)
   Genes: HMPREF9538_RS13115 or HMPREF9538_RS13610
Subsystem: Aminobenzoate degradation

1. 2 aminoethylphosphonate pyruvate transaminase, EC 2.6.1.37
   (2-Aminoethyl)phosphonate + Pyruvate → L-alanine + Phosphonoacetaldehyde  (cytoplasm)
   Genes: HMPREF9538_RS31080
Subsystem: Phosphonate and phosphinate metabolism

1. Benzamide diffusion extracellular to periplasm
   Benzamide [extracellular] ⇌ Benzamide [periplasm]
Subsystem: Transport, extracellular

1. isochorismatase, EC 3.3.2.1
   H2O + Isochorismate → 2,3-Dihydro-2,3-dihydroxybenzoate + Pyruvate  (cytoplasm)
   Genes: HMPREF9538_RS26600 or HMPREF9538_RS12010
2. 2,3-dihydro-2,3-dihydroxybenzoate dehydrogenase, EC 1.3.1.28
   2,3-Dihydro-2,3-dihydroxybenzoate + NAD+ ⇌ 2,3-Dihydroxybenzoate + H+ + NADH  (cytoplasm)
   Genes: HMPREF9538_RS26605
Subsystem: Biosynthesis of siderophore group nonribosomal peptides

1. Glucose-1-Phosphate Thymidylyltransferase, EC 2.7.7.24
   dTTP + D-Glucose 1-phosphate + H+ → dTDP-glucose(2-) + Diphosphate  (cytoplasm)
   Genes: HMPREF9538_RS05250
2. DTDPglucose 4, 6-Dehydratase, EC 4.2.1.46
   dTDP-glucose(2-) → dTDP-4-dehydro-6-deoxy-alpha-D-glucose(2-) + H2O  (cytoplasm)
   Genes: HMPREF9538_RS05245 or HMPREF9538_RS18500
Subsystem: Nucleotide sugar metabolism

1. B-galactosidase (Lactulose)
   H2O + Lactulose → D-Fructose + D-Galactose  (cytoplasm)
   Genes: 749535.4.1812_12.peg or 749535.4.2846_12.peg or 749535.4.4165_16.peg
Subsystem: Heparan sulfate degradation

1. glutamyl-tRNA reductase, EC 1.2.1.70
   L-Glutamyl-tRNA(Glu) + H+ + NADPH → L-Glutamate 1-semialdehyde + NADP+ + tRNA (Glu)  (cytoplasm)
   Genes: HMPREF9538_RS08075
2. Glutamyl-tRNA synthetase, EC 6.1.1.17
   ATP + L-glutamate + tRNA (Glu) → AMP + L-Glutamyl-tRNA(Glu) + Diphosphate  (cytoplasm)
   Genes: HMPREF9538_RS03180
Subsystem: tRNA Charging

1. Carboxylic Acid Dissociation, EC 4.2.1.1
   CO2 + H2O ⇌ H+ + Bicarbonate  (cytoplasm)
   Genes: HMPREF9538_RS01290 or HMPREF9538_RS07535 or HMPREF9538_RS23735
Subsystem: Miscellaneous

1. Isopentenyl-Diphosphate D-Isomerase, EC 5.3.3.2
   Isopentenyl diphosphate ⇌ Dimethylallyl diphosphate  (cytoplasm)
   Genes: HMPREF9538_RS06690
Subsystem: Squalene and cholesterol synthesis

1. nitric oxide dioxygenase, EC 1.14.12.17
   NADH + 2 Nitric oxide + 2 O2 → H+ + NAD+ + 2 Nitrate  (cytoplasm)
   Genes: HMPREF9538_RS10630
2. nitric oxide dioxygenase, EC 1.14.12.17
   NADPH + 2 Nitric oxide + 2 O2 → H+ + NADP+ + 2 Nitrate  (cytoplasm)
   Genes: HMPREF9538_RS10630
Subsystem: Nitrogen metabolism

1. Inorganic Diphosphatase, EC 3.6.1.1
   H2O + Diphosphate → H+ + 2 phosphate  (cytoplasm)
   Genes: HMPREF9538_RS16690 or HMPREF9538_RS06945
Subsystem: Oxidative phosphorylation

1. RE1944, EC 2.3.1.65
   ATP + Lipoate ⇌ lipoyl-AMP(1-) + Diphosphate  (cytoplasm)
   Genes: HMPREF9538_RS20430 or HMPREF9538_RS11650 or HMPREF9538_RS11655
Subsystem: Lipoate metabolism

1. Selenophosphate Synthase, EC 2.7.9.3
   ATP + H2O + Selenide → AMP + phosphate + Selenophosphate  (cytoplasm)
   Genes: HMPREF9538_RS04585
Subsystem: Selenoamino acid metabolism